Hpylori_iIT341.v1 (cnapy-org/metabolic-pathway-maps): Folate Metabolism
Organism: an organism or community that the file does not name
7 reactions.
The model file names no subsystems; reactions are grouped by the subsystem or pathway that their identifiers have in BiGG, VMH, KEGG or MetaCyc, so a group may be only a fragment of its pathway.

reaction | equation | compartment | EC | gene rule | PMID
methylenetetrahydrofolate dehydrogenase (NADP) | 5,10-Methylenetetrahydrofolate + NADP+ <=> 5,10-Methenyltetrahydrofolate + NADPH | cytosol | 1.5.1.5 | - | -
methenyltetrahydrofolate cyclohydrolase | H2O + 5,10-Methenyltetrahydrofolate <=> 10-Formyltetrahydrofolate + H+ | cytosol | 1.5.1.15, 3.5.4.9 | - | -
formyltetrahydrofolate deformylase | 10-Formyltetrahydrofolate + H2O => Formate + H+ + 5,6,7,8-Tetrahydrofolate | cytosol | 3.5.1.10 | - | -
formate-tetrahydrofolate ligase | ATP + Formate + 5,6,7,8-Tetrahydrofolate => 10-Formyltetrahydrofolate + ADP + Phosphate | cytosol | 6.3.4.3 | - | -
_2-amino-4-hydroxy-6-hydroxymethyldihydropteridine diphosphokinase | 2-Amino-4-hydroxy-6-hydroxymethyl-7,8-dihydropteridine + ATP => 2-Amino-4-hydroxy-6-hydroxymethyl-7,8-dihydropteridine diphosphate + AMP + H+ | cytosol | - | - | -
dihydropteroate synthase | 2-Amino-4-hydroxy-6-hydroxymethyl-7,8-dihydropteridine diphosphate + 4-Aminobenzoate => Dihydropteroate + Diphosphate | cytosol | 2.5.1.15 | - | -
_5,10-methylenetetrahydrofolate reductase (NADH) | 2 H+ + 5,10-Methylenetetrahydrofolate + NADH => 5-Methyltetrahydrofolate + NAD+ | cytosol | 1.5.1.20 | - | -